One subsystem of universe_draft (cdanielmachado/carveme), a genome-scale metabolic model of an organism or community that the file does not name: 1716 reactions (part 9 of 9).
The model file names no subsystems; reactions are grouped by the subsystem or pathway that their identifiers have in BiGG, VMH, KEGG or MetaCyc, so a group may be only a fragment of its pathway.

- ATP [cytosol] + H2O [cytosol] + Phosphatidylethanolamine (18:1(11Z)/18:2(9Z,12Z)) [cytosol] <=> ADP [cytosol] + H+ [cytosol] + Phosphate [cytosol] + Phosphatidylethanolamine (18:1(11Z)/18:2(9Z,12Z)) [extracellular space]. Aminophospholipid translocase (pe18111Z1829Z12Z), extracellular, no gene assigned.
- ATP [cytosol] + H2O [cytosol] + Phosphatidylethanolamine (18:1(11Z)/18:3(5Z,9Z,12Z)) [cytosol] <=> ADP [cytosol] + H+ [cytosol] + Phosphate [cytosol] + Phosphatidylethanolamine (18:1(11Z)/18:3(5Z,9Z,12Z)) [extracellular space]. Aminophospholipid translocase (pe18111Z1835Z9Z12Z), extracellular, no gene assigned.
- ATP [cytosol] + H2O [cytosol] + Phosphatidylethanolamine (18:1(11Z)/18:4(5Z,9Z,12Z,15Z)) [cytosol] <=> ADP [cytosol] + H+ [cytosol] + Phosphate [cytosol] + Phosphatidylethanolamine (18:1(11Z)/18:4(5Z,9Z,12Z,15Z)) [extracellular space]. Aminophospholipid translocase (pe18111Z1845Z9Z12Z15Z), extracellular, no gene assigned.
- ATP [cytosol] + H2O [cytosol] + Phosphatidylethanolamine (18:1(9Z)/18:1(9Z)) [cytosol] <=> ADP [cytosol] + H+ [cytosol] + Phosphate [cytosol] + Phosphatidylethanolamine (18:1(9Z)/18:1(9Z)) [extracellular space]. Aminophospholipid translocase (pe1819Z1819Z), extracellular, no gene assigned.
- ATP [cytosol] + H2O [cytosol] + Phosphatidylethanolamine (18:1(9Z)/18:2(9Z,12Z)) [cytosol] <=> ADP [cytosol] + H+ [cytosol] + Phosphate [cytosol] + Phosphatidylethanolamine (18:1(9Z)/18:2(9Z,12Z)) [extracellular space]. Aminophospholipid translocase (pe1819Z1829Z12Z), extracellular, no gene assigned.
- ATP [cytosol] + H2O [cytosol] + Phosphatidylethanolamine (18:1(9Z)/18:3(5Z,9Z,12Z)) [cytosol] <=> ADP [cytosol] + H+ [cytosol] + Phosphate [cytosol] + Phosphatidylethanolamine (18:1(9Z)/18:3(5Z,9Z,12Z)) [extracellular space]. Aminophospholipid translocase (pe1819Z1835Z9Z12Z), extracellular, no gene assigned.
- ATP [cytosol] + H2O [cytosol] + Phosphatidylethanolamine (18:1(9Z)/18:4(5Z,9Z,12Z,15Z)) [cytosol] <=> ADP [cytosol] + H+ [cytosol] + Phosphate [cytosol] + Phosphatidylethanolamine (18:1(9Z)/18:4(5Z,9Z,12Z,15Z)) [extracellular space]. Aminophospholipid translocase (pe1819Z1845Z9Z12Z15Z), extracellular, no gene assigned.
- ATP [cytosol] + H2O [cytosol] + Phosphatidylethanolamine (18:2(9Z,12Z)/18:3(5Z,9Z,12Z)) [cytosol] <=> ADP [cytosol] + H+ [cytosol] + Phosphate [cytosol] + Phosphatidylethanolamine (18:2(9Z,12Z)/18:3(5Z,9Z,12Z)) [extracellular space]. Aminophospholipid translocase (pe1829Z12Z1835Z9Z12Z), extracellular, no gene assigned.
- ATP [cytosol] + H2O [cytosol] + Pe hs c [extracellular space] <=> ADP [cytosol] + H+ [cytosol] + Phosphate [cytosol] + Pe hs c [cytosol]. Phosphatidylethanolamine flippase, no gene assigned.
- Pe hs c [extracellular space] <=> Pe hs c [cytosol]. Phosphatidylethanolamine Transport, no gene assigned.
- ATP [cytosol] + H2O [cytosol] + Phosphatidylethanolamine [extracellular space] <=> ADP [cytosol] + H+ [cytosol] + Phosphate [cytosol] + Phosphatidylethanolamine [cytosol]. Phosphatidylethanolamine flippase, no gene assigned.
- Phosphatidylethanolamine [extracellular space] <=> Phosphatidylethanolamine [cytosol]. Phosphatidylethanolamine transport, no gene assigned.
- H+ [extracellular space] + Peptide [extracellular space] <=> H+ [cytosol] + Peptide [cytosol]. Peptide transport in via proton symport, no gene assigned.
- Perillyl c [extracellular space] <=> Perillyl c [cytosol]. Xenobiotic transport, no gene assigned.
- ATP [cytosol] + H2O [cytosol] + Phosphatidylglycerol (1-(11Z)-octadecenoyl,2-hexadecanoyl, 18:1(11Z)/16:0) [cytosol] <=> ADP [cytosol] + H+ [cytosol] + Phosphate [cytosol] + Phosphatidylglycerol (1-(11Z)-octadecenoyl,2-hexadecanoyl, 18:1(11Z)/16:0) [extracellular space]. Aminophospholipid translocase (pg18111Z160), extracellular, no gene assigned.
- ATP [cytosol] + H2O [cytosol] + Phosphatidylglycerol (1-(9Z)-octadecenoyl,2-hexadecanoyl, 18:1(9Z)/16:0) [cytosol] <=> ADP [cytosol] + H+ [cytosol] + Phosphate [cytosol] + Phosphatidylglycerol (1-(9Z)-octadecenoyl,2-hexadecanoyl, 18:1(9Z)/16:0) [extracellular space]. Aminophospholipid translocase (pg1819Z160), extracellular, no gene assigned.
- Pglyc hs c [extracellular space] <=> Pglyc hs c [cytosol]. Phosphatidylglycerol Transport, no gene assigned.
- Phosphatidylglycerol(1-) [extracellular space] <=> Phosphatidylglycerol(1-) [cytosol]. Phosphatidylglycerol transport, no gene assigned.
- ATP [cytosol] + H2O [cytosol] + Phosphatidylglycerophosphate (1-(11Z)-octadecenoyl,2-hexadecanoyl, 18:1(11Z)/16:0) [cytosol] <=> ADP [cytosol] + H+ [cytosol] + Phosphate [cytosol] + Phosphatidylglycerophosphate (1-(11Z)-octadecenoyl,2-hexadecanoyl, 18:1(11Z)/16:0) [extracellular space]. Aminophospholipid translocase (pgp18111Z160), extracellular, no gene assigned.
- ATP [cytosol] + H2O [cytosol] + Phosphatidylglycerophosphate (1-(9Z)-octadecenoyl,2-hexadecanoyl, 18:1(9Z)/16:0) [cytosol] <=> ADP [cytosol] + H+ [cytosol] + Phosphate [cytosol] + Phosphatidylglycerophosphate (1-(9Z)-octadecenoyl,2-hexadecanoyl, 18:1(9Z)/16:0) [extracellular space]. Aminophospholipid translocase (pgp1819Z160), extracellular, no gene assigned.
- Pheacgln c [cytosol] <=> Pheacgln c [extracellular space]. PHEACGLN extracellular transport via diffusion, no gene assigned.
- Phenethyl acetate [cytosol] <=> Phenethyl acetate [extracellular space]. Phenethyl acetate transport  extracellular, no gene assigned.
- Protoheme [extracellular space] <=> Protoheme [cytosol]. Heme transport, no gene assigned.
- Phyt c [extracellular space] <=> Phyt c [cytosol]. Fatty acid transport via diffusion, no gene assigned.
- 2 H+ [cytosol] + Phosphate [cytosol] <=> 2 H+ [mitochondria] + Phosphate [mitochondria]. PIt2m 2, no gene assigned.
- H+ [extracellular space] + Phosphate [extracellular space] <=> H+ [cytosol] + Phosphate [cytosol]. Phosphate reversible transport via symport, no gene assigned.
- 1.5 Sodium [extracellular space] + Phosphate [extracellular space] <=> 1.5 Sodium [cytosol] + Phosphate [cytosol]. Phosphate transport in/out via Na+ symporter, no gene assigned.
- 2 Sodium [extracellular space] + Phosphate [extracellular space] <=> 2 Sodium [cytosol] + Phosphate [cytosol]. Phosphate transport in/out via two Na+ symporter, no gene assigned.
- H2O + Pantetheine <=> (R)-Pantothenate + Cysam c in the extracellular space. (R)-Pantetheine Amidohydrolase (EC 3.5.1.92), no gene assigned.
- O2 + Cysam c <=> H+ + Hyptaur c in the extracellular space. Cysteamine:Oxygen Oxidoreductase, Extracellular (EC 1.13.11.19), no gene assigned.
- 2 Sodium [extracellular space] + (R)-Pantothenate [extracellular space] <=> 2 Sodium [cytosol] + (R)-Pantothenate [cytosol]. Pantothenate sodium symporter  II, no gene assigned.
- H+ [extracellular space] + (R)-Pantothenate [extracellular space] <=> H+ [cytosol] + (R)-Pantothenate [cytosol]. Pantothenate reversible transport via proton symport, no gene assigned.
- Sodium [extracellular space] + (R)-Pantothenate [extracellular space] <=> Sodium [cytosol] + (R)-Pantothenate [cytosol]. Pantothenate sodium symporter, no gene assigned.
- ATP [cytosol] + H2O [cytosol] + 2 Sodium [extracellular space] + (R)-Pantothenate [extracellular space] <=> ADP [cytosol] + H+ [cytosol] + 2 Sodium [cytosol] + Phosphate [cytosol] + (R)-Pantothenate [cytosol]. Pantothenate sodium symporter  II, no gene assigned.
- Prgstrn c [extracellular space] <=> Prgstrn c [cytosol]. Progesterone transport, no gene assigned.
- H+ [extracellular space] + L-Prolinylglycine [extracellular space] <=> H+ [cytosol] + L-Prolinylglycine [cytosol]. Transport of Prolylglycine by the apical PEPT1 amino acid transporters across the brush border cells of the enterocytes of the intestine and renal cells, no gene assigned.
- ATP [cytosol] + H2O [cytosol] + Ps hs c [extracellular space] <=> ADP [cytosol] + H+ [cytosol] + Phosphate [cytosol] + Ps hs c [cytosol]. Phosphatidylserine flippase, no gene assigned.
- Ps hs c [extracellular space] <=> Ps hs c [cytosol]. Transport of Phosphatidylserine, no gene assigned.
- ATP [cytosol] + H2O [cytosol] + Phosphatidylserine [extracellular space] <=> ADP [cytosol] + H+ [cytosol] + Phosphate [cytosol] + Phosphatidylserine [cytosol]. Phosphatidylserine flippase, no gene assigned.
- Phosphatidylserine [extracellular space] <=> Phosphatidylserine [cytosol]. Phosphatidylserine transport, no gene assigned.
- Ptdca c [extracellular space] <=> Ptdca c [cytosol]. Fatty acid transport via diffusion, no gene assigned.
- H+ + ATP + Pantetheine 4'-phosphate <=> Diphosphate + Dephospho-CoA in the extracellular space. Phosphopantetheine Adenylyltransferase, Extracellular (EC 2.7.7.3), no gene assigned.
- Pyridoxamine [extracellular space] <=> Pyridoxamine [cytosol]. Pyridoxamine transport via diffusion, no gene assigned.
- Pyridoxine [extracellular space] <=> Pyridoxine [cytosol]. Pyridoxine transport via diffusion, no gene assigned.
- Pyridoxal [extracellular space] <=> Pyridoxal [cytosol]. Pyridoxal transport via diffusion, no gene assigned.
- Q10h2 c [cytosol] <=> Q10h2 c [extracellular space]. Transport of ubiquinol into lymph, no gene assigned.
- ApoA1 [cytosol] <=> ApoA1 [extracellular space]. Vesicular transport, no gene assigned.
- FAD [extracellular space] <=> FAD [cytosol]. Facilitated diffusion, no gene assigned.
- Pyridoxal 5'-phosphate [extracellular space] <=> Pyridoxal 5'-phosphate [cytosol]. Diffusion, no gene assigned.
- UTP [cytosol] <=> UTP [extracellular space]. Facilitated diffusion, no gene assigned.
- Hydrosulfide [cytosol] <=> Hydrosulfide [extracellular space]. Free diffusion, no gene assigned.
- ATP [peroxisome/glyoxysome] + H2O [peroxisome/glyoxysome] + Tdchola c [peroxisome/glyoxysome] <=> ADP [peroxisome/glyoxysome] + H+ [peroxisome/glyoxysome] + Phosphate [peroxisome/glyoxysome] + Tdchola c [extracellular space]. Vesicular transport, no gene assigned.
- ATP [cytosol] + H2O [cytosol] + Tdchola c [cytosol] <=> ADP [cytosol] + H+ [cytosol] + Phosphate [cytosol] + Tdchola c [extracellular space]. ATP-binding Cassette (ABC) TCDB:3.A.1.201.2, no gene assigned.
- 2 Sodium [extracellular space] + Tdchola c [extracellular space] <=> 2 Sodium [cytosol] + Tdchola c [cytosol]. Glycoside-Pentoside-Hexuronide (GPH):Cation Symporter TCDB:2.A.28.1.1, no gene assigned.
- Tdchola c [extracellular space] <=> Tdchola c [cytosol]. Bile acid intracellular transport, no gene assigned.
- Xanthurenic acid [cytosol] <=> Xanthurenic acid [extracellular space]. Transport reaction, no gene assigned.
- ATP [cytosol] <=> ATP [extracellular space]. ATP Exporter (ATP-E) TCDB:9.A.6.1.1, no gene assigned.
- Formaldehyde [extracellular space] <=> Formaldehyde [cytosol]. Free diffusion, no gene assigned.
- ATP [cytosol] + H2O [cytosol] + GM4-pool [cytosol] <=> ADP [cytosol] + 2 H+ [cytosol] + Phosphate [cytosol] + GM4-pool [extracellular space]. ATP-binding Cassette (ABC) TCDB:3.A.1.211.1, no gene assigned.
- ATP [cytosol] + Decanoate (n-C10:0) [cytosol] + H2O [cytosol] <=> ADP [cytosol] + H+ [cytosol] + Phosphate [cytosol] + Decanoate (n-C10:0) [extracellular space]. ATP-binding Cassette (ABC) TCDB:3.A.1.211.1, no gene assigned.
- ATP [cytosol] + H2O [cytosol] + Urate [cytosol] <=> ADP [cytosol] + H+ [cytosol] + Phosphate [cytosol] + Urate [extracellular space]. ATP-binding Cassette (ABC) TCDB:3.A.1.208.7, no gene assigned.
- Urate [cytosol] <=> Urate [extracellular space]. Urate export from cytosol, no gene assigned.
- Ribitol [cytosol] <=> Ribitol [extracellular space]. Ribitol transport via passive diffusion, no gene assigned.
- Retfa c [cytosol] <=> Retfa c [extracellular space]. Fatty acid retinol efflux, no gene assigned.
- 9 cis retfa c [cytosol] <=> 9 cis retfa c [extracellular space]. Fatty acid retinol efflux (9-cis), no gene assigned.
- 11 cis retfa c [cytosol] <=> 11 cis retfa c [extracellular space]. Fatty acid retinol efflux (11-cis), no gene assigned.
- Retnglc c [cytosol] <=> Retnglc c [extracellular space]. Retinoyl glucuronide efflux, no gene assigned.
- Retinol c [extracellular space] <=> Retinol c [cytosol]. Retinol transport via faciliated diffusion, no gene assigned.
- D-Ribose [extracellular space] <=> D-Ribose [cytosol]. D-ribose transport via diffusion, no gene assigned.
- H+ [extracellular space] + D-Ribose [extracellular space] <=> H+ [cytosol] + D-Ribose [cytosol]. Ribose transport in via proton symporter, no gene assigned.
- ATP [cytosol] + CoA [cytosol] + Rtotal2 c [extracellular space] <=> AMP [cytosol] + Diphosphate [cytosol] + Rtotal2coa c [cytosol]. Uptake of Rtotal2 by enterocytes, no gene assigned.
- Rtotal2 c [extracellular space] <=> Rtotal2 c [cytosol]. RTOTAL2 transport, no gene assigned.
- Rtotal3 c [extracellular space] <=> Rtotal3 c [cytosol]. RTOTAL3 transport, no gene assigned.
- S2l2fn2m2masn e [golgi apparatus] <=> S2l2fn2m2masn e [extracellular space]. S2l2fn2m2masn transport, Golgi to extracellular, no gene assigned.
- D-Sorbitol [extracellular space] <=> D-Sorbitol [cytosol]. D sorbitol transport via passive diffusion, no gene assigned.
- L Sorbitol [extracellular space] <=> L Sorbitol [cytosol]. L sorbitol transport via passive diffusion, no gene assigned.
- 3 Sodium [extracellular space] + Selenate [extracellular space] <=> 3 Sodium [cytosol] + Selenate [cytosol]. SELt4 3, no gene assigned.
- S-Sulfo-L-cysteine [cytosol] <=> S-Sulfo-L-cysteine [extracellular space]. Exit of sulfocysteine into extra-cellular space, no gene assigned.
- Sulfite [cytosol] <=> Sulfite [extracellular space]. Sulfite transport  efflux  cytosol to extracellular, no gene assigned.
- Sphingosylphosphorylcholine [cytosol] <=> Sphingosylphosphorylcholine [extracellular space]. Sphingosylphosphorylcholine transport (diffusion), no gene assigned.
- Spc hs c [cytosol] <=> Spc hs c [extracellular space]. SPC HSt, no gene assigned.
- Sphinganine 1 phosphate [cytosol] <=> Sphinganine 1 phosphate [extracellular space]. Sph1p transport, no gene assigned.
- Sphs1p c [cytosol] <=> Sphs1p c [extracellular space]. Sphingosine-1-phosphate transport, no gene assigned.
- H+ [cytosol] + Spermine [extracellular space] <=> H+ [extracellular space] + Spermine [cytosol]. Spermine transport via proton antiport irreversible, no gene assigned.
- Spermine [extracellular space] <=> Spermine [cytosol]. Absorption for spermine across the basolateral side, no gene assigned.
- L Sorbose [extracellular space] <=> L Sorbose [cytosol]. L sorbose reversible transport, no gene assigned.
- H+ [extracellular space] + Sucrose [extracellular space] <=> H+ [cytosol] + Sucrose [cytosol]. Sucrose transport in via proton symport, no gene assigned.
- D-Tagatose [extracellular space] <=> D-Tagatose [cytosol]. TAGAT  Dt, no gene assigned.
- Tag hs c [extracellular space] <=> Tag hs c [cytosol]. Triacylglycerol Transport, no gene assigned.
- Triglyceride [extracellular space] <=> Triglyceride [cytosol]. Triacylglycerol transport, no gene assigned.
- Taxol c [extracellular space] <=> Taxol c [cytosol]. Xenobiotic transport, no gene assigned.
- Thiocyanate [cytosol] <=> Thiocyanate [extracellular space]. Thiocyanate transport via diffusion (cytosol to extracellular), no gene assigned.
- Tegafur [extracellular space] <=> Tegafur [cytosol]. Nucleobase transport, tegafur (extracellular), no gene assigned.
- Tethex3 c [extracellular space] <=> Tethex3 c [cytosol]. Fatty acid transport via diffusion, no gene assigned.
- Tetpent3 c [extracellular space] <=> Tetpent3 c [cytosol]. Fatty acid transport via diffusion, no gene assigned.
- Tetpent6 c [extracellular space] <=> Tetpent6 c [cytosol]. Fatty acid transport via diffusion, no gene assigned.
- Tettet6 c [extracellular space] <=> Tettet6 c [cytosol]. Fatty acid transport via diffusion, no gene assigned.
- Thioguanine [extracellular space] <=> Thioguanine [cytosol]. Nucleobase transport, thioguanine (extracellular), no gene assigned.
- Sodium [extracellular space] + Thymidine [extracellular space] <=> Sodium [cytosol] + Thymidine [cytosol]. Thymidine transport in via sodium symport, no gene assigned.
- 2 Sodium [extracellular space] + Thymidine [extracellular space] <=> 2 Sodium [cytosol] + Thymidine [cytosol]. Thymidine transport (1:2 Na/Thymd cotransport), no gene assigned.
- Thymidine [extracellular space] <=> Thymidine [cytosol]. Thymd transport, no gene assigned.
- Tmndnc c [extracellular space] <=> Tmndnc c [cytosol]. Fatty acid transport via diffusion, no gene assigned.
- Tolbutamide c [extracellular space] <=> Tolbutamide c [cytosol]. Xenobiotic transport, no gene assigned.
- H+ [extracellular space] + Trehalose [extracellular space] <=> H+ [cytosol] + Trehalose [cytosol]. Trehalose transport in via proton symporter, no gene assigned.
- Triodthysuf c [cytosol] <=> Triodthysuf c [extracellular space]. Triiodothyronine sulfate transport (diffusion), no gene assigned.
- ATP [cytosol] + H2O [cytosol] + Tststeroneglc c [cytosol] <=> ADP [cytosol] + H+ [cytosol] + Phosphate [cytosol] + Tststeroneglc c [extracellular space]. Glucuronidated compound transport, no gene assigned.
- Tststerones c [cytosol] <=> Tststerones c [extracellular space]. Sulfonated testosterone transport, no gene assigned.
- Tststerone c [extracellular space] <=> Tststerone c [cytosol]. Testosterone transport, no gene assigned.
- Thiosulfate [extracellular space] <=> Thiosulfate [cytosol]. Thiosulfate transport, extracellular, no gene assigned.
- 3 Sodium [extracellular space] + Thiosulfate [extracellular space] <=> 3 Sodium [cytosol] + Thiosulfate [cytosol]. TSULt4 3, no gene assigned.
- Txa2 c [extracellular space] <=> Txa2 c [cytosol]. Thromboxane A2 transport, no gene assigned.
- Tymsf c [cytosol] <=> Tymsf c [extracellular space]. Tyramine O-sulfate transport (diffusion), no gene assigned.
- Uracil [extracellular space] <=> Uracil [cytosol]. Uracil transport via facilated diffusion, no gene assigned.
- 2 H+ [extracellular space] + Urea [extracellular space] <=> 2 H+ [cytosol] + Urea [cytosol]. Urea reversible transport via proton symport  2 H, no gene assigned.
- Urea [extracellular space] <=> Urea [cytosol]. Urea transport via facilitate diffusion, no gene assigned.
- Sodium [extracellular space] + Urea [extracellular space] <=> Sodium [cytosol] + Urea [cytosol]. Urea active transporter, extracellular, no gene assigned.
- H2O [extracellular space] + Urea [extracellular space] <=> H2O [cytosol] + Urea [cytosol]. Urea, water cotransport, no gene assigned.
- Uridine [extracellular space] <=> Uridine [cytosol]. Uridine facilated transport in cytosol, no gene assigned.
- H+ [extracellular space] + Uridine [extracellular space] <=> H+ [cytosol] + Uridine [cytosol]. Uridine transport in via proton symport, no gene assigned.
- Sodium [extracellular space] + Uridine [extracellular space] <=> Sodium [cytosol] + Uridine [cytosol]. Uridine transport in via sodium symport, no gene assigned.
- 2 Sodium [extracellular space] + Uridine [extracellular space] <=> 2 Sodium [cytosol] + Uridine [cytosol]. Uridine transport in via sodium symport (1:2), no gene assigned.
- Vacc c [extracellular space] <=> Vacc c [cytosol]. Fatty acid transport via diffusion, no gene assigned.
- Vitd2 c [cytosol] <=> Vitd2 c [extracellular space]. Vitamin D2 release, no gene assigned.
- Whddca c [extracellular space] <=> Whddca c [cytosol]. Xenobiotic transport, no gene assigned.
- Whhdca c [extracellular space] <=> Whhdca c [cytosol]. Xenobiotic transport, no gene assigned.
- Whtststerone c [cytosol] <=> Whtststerone c [extracellular space]. Omega hydroxy testosterone transport, no gene assigned.
- Whttdca c [extracellular space] <=> Whttdca c [cytosol]. Xenobiotic transport, no gene assigned.
- Xanthine [extracellular space] <=> Xanthine [cytosol]. Xanthine reversible transport, no gene assigned.
- Xolest2 hs c [extracellular space] <=> Xolest2 hs c [cytosol]. Cholesterol ester transporter, no gene assigned.
- Cholesterol ester [extracellular space] <=> Cholesterol ester [cytosol]. Cholesterol ester transporter, no gene assigned.
- Xolest hs c [extracellular space] <=> Xolest hs c [cytosol]. Cholesterol ester transporter, no gene assigned.
- Cholesterol ester [extracellular space] <=> Cholesterol ester [cytosol]. Cholesterol ester transporter, no gene assigned.
- Xoltri24 c [cytosol] <=> Xoltri24 c [extracellular space]. 24 trihydroxy cholesterol transport, no gene assigned.
- Xoltri25 c [cytosol] <=> Xoltri25 c [extracellular space]. 25 trihydroxy cholesterol transport, no gene assigned.
- Xoltri27 c [cytosol] <=> Xoltri27 c [extracellular space]. 27 trihydroxy cholesterol transport, no gene assigned.
- H+ [extracellular space] + Xanthosine [extracellular space] <=> H+ [cytosol] + Xanthosine [cytosol]. Xanthosine transport in via proton symport, no gene assigned.
- D-Xylose [extracellular space] <=> D-Xylose [cytosol]. D xylose reversible transport, no gene assigned.
- Xylitol [extracellular space] <=> Xylitol [cytosol]. Xylitol transport via passive diffusion, no gene assigned.
- Gamma-Tocopherol [extracellular space] <=> Gamma-Tocopherol [cytosol]. Gamma-Tocopherol (Vit. E) transport, no gene assigned.
- Zymosterol [extracellular space] <=> Zymosterol [cytosol]. Zymosterol reversible transport, no gene assigned.
- 25hvitd2 c [cytosol] <=> 25hvitd2 c [extracellular space]. 25-hydroxyvitamin D2 transport from cytoplasm, no gene assigned.
- 25hvitd2 c [extracellular space] <=> 25hvitd2 c [cytosol]. 25-hydroxyvitamin D2 transport in cytoplasm, no gene assigned.
- 25hvitd3 c [cytosol] <=> 25hvitd3 c [extracellular space]. 25-hydroxyvitamin D3 transport from cytoplasm, no gene assigned.
- 25hvitd3 c [extracellular space] <=> 25hvitd3 c [cytosol]. 25-hydroxyvitamin D3 transport in cytoplasm, no gene assigned.
- 4-Aminobutanoate [extracellular space] + H+ [extracellular space] <=> 4-Aminobutanoate [cytosol] + H+ [cytosol]. 4 aminobutyrate reversible transport in via proton symport, no gene assigned.
- 4-Aminobutanoate [extracellular space] + 2 Sodium [extracellular space] <=> 4-Aminobutanoate [cytosol] + 2 Sodium [cytosol]. ABUTt4 LPAREN 2 RPAREN r, no gene assigned.
- 3 4-Aminobutanoate [cytosol] + ATP [cytosol] + H2O [cytosol] <=> ADP [cytosol] + H+ [cytosol] + Phosphate [cytosol] + 3 4-Aminobutanoate [extracellular space]. GABA secretion via secretory vesicle (ATP driven), no gene assigned.
- 2 ATP [cytosol] + 2 H2O [cytosol] + 3 Adrnl c [cytosol] <=> 2 ADP [cytosol] + 2 H+ [cytosol] + 2 Phosphate [cytosol] + 3 Adrnl c [extracellular space]. Adrenaline secretion via secretory vesicle (ATP driven), no gene assigned.
- Adrnl c [extracellular space] <=> Adrnl c [cytosol]. Adrenaline (epinephrine) transport, uniport, no gene assigned.
- Adrn c [extracellular space] <=> Adrn c [cytosol]. Fatty acid transport via diffusion, no gene assigned.
- Sodium [cytosol] + Adrn c [cytosol] <=> Sodium [extracellular space] + Adrn c [extracellular space]. Fatty acid electroneutral transport, no gene assigned.
- ATP [cytosol] + CoA [cytosol] + Arachidic acid [extracellular space] <=> AMP [cytosol] + Diphosphate [cytosol] + Arachidyl coenzyme A [cytosol]. Uptake of arachidate by the enterocytes, no gene assigned.
- Arachidic acid [extracellular space] <=> Arachidic acid [cytosol]. Fatty acid transport via diffusion, no gene assigned.
- Sodium [cytosol] + Arachidic acid [cytosol] <=> Sodium [extracellular space] + Arachidic acid [extracellular space]. Fatty acid electroneutral transport, no gene assigned.
- Alpha-Tocopherol [extracellular space] <=> Alpha-Tocopherol [cytosol]. Alpha-Tocopherol (Vit. E) transport, no gene assigned.
- ATP [cytosol] + H2O [cytosol] + Alpha-Tocopherol [cytosol] <=> ADP [cytosol] + H+ [cytosol] + Phosphate [cytosol] + Alpha-Tocopherol [extracellular space]. Efflux of alpha-Tocopherol into the lyphatics in chylomicrons, no gene assigned.
- 2 Sodium [extracellular space] + Creat c [extracellular space] <=> 2 Sodium [cytosol] + Creat c [cytosol]. CREATt4 LPAREN 2 RPAREN r, no gene assigned.
- Creat c [cytosol] <=> Creat c [extracellular space]. Neurotransmitter:Sodium Symporter (NSS) TCDB:2.A.22.3.4, no gene assigned.
- L-Carnitine [extracellular space] <=> L-Carnitine [cytosol]. L carnitine reversible transport, no gene assigned.
- Gamma-butyrobetaine [cytosol] + L-Carnitine [extracellular space] <=> L-Carnitine [cytosol] + Gamma-butyrobetaine [extracellular space]. Carnitine/butyrobetaine antiporter, no gene assigned.
- L-Carnitine [cytosol] + H+ [extracellular space] <=> H+ [cytosol] + L-Carnitine [extracellular space]. L-carnitine outward transport (H+ antiport), no gene assigned.
- L-Carnitine [extracellular space] + Sodium [extracellular space] <=> L-Carnitine [cytosol] + Sodium [cytosol]. L-carnitine inward transport by Na+ symport, no gene assigned.
- Crvnc c [extracellular space] <=> Crvnc c [cytosol]. Fatty acid transport via diffusion, no gene assigned.
- Sodium [cytosol] + Crvnc c [cytosol] <=> Sodium [extracellular space] + Crvnc c [extracellular space]. Fatty acid electroneutral transport, no gene assigned.
- Dlnlcg c [extracellular space] <=> Dlnlcg c [cytosol]. Fatty acid transport via diffusion, no gene assigned.
- ATP [cytosol] + H2O [cytosol] + Dlnlcg c [cytosol] <=> ADP [cytosol] + H+ [cytosol] + Phosphate [cytosol] + Dlnlcg c [extracellular space]. ATP-binding Cassette (ABC) TCDB:3.A.1.211.1, no gene assigned.
- Elaid c [extracellular space] <=> Elaid c [cytosol]. Fatty acid transport via diffusion, no gene assigned.
- ATP [cytosol] + H2O [cytosol] + Elaid c [cytosol] <=> ADP [cytosol] + H+ [cytosol] + Phosphate [cytosol] + Elaid c [extracellular space]. ATP-binding Cassette (ABC) TCDB:3.A.1.211.1, no gene assigned.
- Hexadecanoate (n-C16:0) [cytosol] + Sodium [cytosol] <=> Hexadecanoate (n-C16:0) [extracellular space] + Sodium [extracellular space]. Fatty acid electroneutral transport, no gene assigned.
- Hexadecanoate (n-C16:0) [extracellular space] <=> Hexadecanoate (n-C16:0) [cytosol]. Hexadecanoate  n C160  transport in via uniport, no gene assigned.
- ATP [cytosol] + H2O [cytosol] + Hexadecanoate (n-C16:0) [cytosol] <=> ADP [cytosol] + H+ [cytosol] + Phosphate [cytosol] + Hexadecanoate (n-C16:0) [extracellular space]. ATP-binding Cassette (ABC) TCDB:3.A.1.211.1, no gene assigned.
- ATP [cytosol] + CoA [cytosol] + Hexadecanoate (n-C16:0) [extracellular space] <=> AMP [cytosol] + Palmitoyl-CoA (n-C16:0CoA) [cytosol] + Diphosphate [cytosol]. Uptake of Hexadecanoate by the enterocytes (EC 6.2.1.3), no gene assigned.
- Sodium [cytosol] + Octadecenoate (n-C18:1) [cytosol] <=> Sodium [extracellular space] + Octadecenoate (n-C18:1) [extracellular space]. Fatty acid electroneutral transport, no gene assigned.
- Octadecenoate (n-C18:1) [extracellular space] <=> Octadecenoate (n-C18:1) [cytosol]. Octadecenoate  n C181  transport in via uniport, no gene assigned.
- ATP [cytosol] + H2O [cytosol] + Octadecenoate (n-C18:1) [cytosol] <=> ADP [cytosol] + H+ [cytosol] + Phosphate [cytosol] + Octadecenoate (n-C18:1) [extracellular space]. ATP-binding Cassette (ABC) TCDB:3.A.1.211.1, no gene assigned.
- ATP [cytosol] + CoA [cytosol] + Octadecenoate (n-C18:1) [extracellular space] <=> AMP [cytosol] + Octadecenoyl-CoA (n-C18:1CoA) [cytosol] + Diphosphate [cytosol]. Uptake of octadecenoate by the enterocytes, no gene assigned.
- Sodium [cytosol] + Octadecanoate (n-C18:0) [cytosol] <=> Sodium [extracellular space] + Octadecanoate (n-C18:0) [extracellular space]. Fatty acid electroneutral transport, no gene assigned.
- ATP [cytosol] + CoA [cytosol] + Octadecanoate (n-C18:0) [extracellular space] <=> AMP [cytosol] + Diphosphate [cytosol] + Stearoyl-CoA (n-C18:0CoA) [cytosol]. Uptake of octadecanoate (n-C18:0) by the enterocytes (EC 6.2.1.3), no gene assigned.
- Octadecanoate (n-C18:0) [extracellular space] <=> Octadecanoate (n-C18:0) [cytosol]. Octadecanoate  n C180  transport in via uniport, no gene assigned.
- Sodium [cytosol] + Lgnc c [cytosol] <=> Sodium [extracellular space] + Lgnc c [extracellular space]. Fatty acid electroneutral transport, no gene assigned.
- Lgnc c [extracellular space] <=> Lgnc c [cytosol]. Fatty acid transport via diffusion, no gene assigned.
- ATP [cytosol] + H2O [cytosol] + Lgnc c [cytosol] <=> ADP [cytosol] + H+ [cytosol] + Phosphate [cytosol] + Lgnc c [extracellular space]. ATP-binding Cassette (ABC) TCDB:3.A.1.211.1, no gene assigned.
- Sodium [cytosol] + Nrvnc c [cytosol] <=> Sodium [extracellular space] + Nrvnc c [extracellular space]. Fatty acid electroneutral transport, no gene assigned.
- Nrvnc c [extracellular space] <=> Nrvnc c [cytosol]. Fatty acid transport via diffusion, no gene assigned.
- Glycerol [cytosol] <=> Glycerol [extracellular space]. Glycerol transport via channel, no gene assigned.
- Glycerol [extracellular space] + H+ [extracellular space] <=> Glycerol [cytosol] + H+ [cytosol]. Glycerol transport via symport, no gene assigned.
- Oxidized glutathione [extracellular space] <=> Oxidized glutathione [cytosol]. Oxidized glutathione irreversible uniport, no gene assigned.
- ATP [cytosol] + Oxidized glutathione [cytosol] + H2O [cytosol] <=> ADP [cytosol] + H+ [cytosol] + Phosphate [cytosol] + Oxidized glutathione [extracellular space]. Oxidized glutathione irreversible active transport (rbc), no gene assigned.
- Hexadecenoate (n-C16:1) [extracellular space] <=> Hexadecenoate (n-C16:1) [cytosol]. Hexadecenoate  n C161  transport in via uniport, no gene assigned.
- ATP [cytosol] + H2O [cytosol] + Hexadecenoate (n-C16:1) [cytosol] <=> ADP [cytosol] + H+ [cytosol] + Phosphate [cytosol] + Hexadecenoate (n-C16:1) [extracellular space]. ATP-binding Cassette (ABC) TCDB:3.A.1.211.1, no gene assigned.
- Hista c [extracellular space] <=> Hista c [cytosol]. Histamine uniport, no gene assigned.
- 2 ATP [cytosol] + 2 H2O [cytosol] + 3 Hista c [cytosol] <=> 2 ADP [cytosol] + 2 H+ [cytosol] + 2 Phosphate [cytosol] + 3 Hista c [extracellular space]. Histamine secretion via secretory vesicle (ATP driven), no gene assigned.
- ATP [cytosol] + CoA [cytosol] + Lnlc c [extracellular space] <=> AMP [cytosol] + Diphosphate [cytosol] + Lnlccoa c [cytosol]. Uptake of linoleic acid by the enterocytes, no gene assigned.
- Lnlc c [extracellular space] <=> Lnlc c [cytosol]. Linoleic acid (n-C18:2) transport in via diffusion, no gene assigned.
- ATP [cytosol] + H2O [cytosol] + Lnlc c [cytosol] <=> ADP [cytosol] + H+ [cytosol] + Phosphate [cytosol] + Lnlc c [extracellular space]. ATP-binding Cassette (ABC) TCDB:3.A.1.211.1, no gene assigned.
- Lnlnca c [extracellular space] <=> Lnlnca c [cytosol]. Fatty acid transport via diffusion, no gene assigned.
- ATP [cytosol] + H2O [cytosol] + Lnlnca c [cytosol] <=> ADP [cytosol] + H+ [cytosol] + Phosphate [cytosol] + Lnlnca c [extracellular space]. ATP-binding Cassette (ABC) TCDB:3.A.1.211.1, no gene assigned.
- Lnlncg c [extracellular space] <=> Lnlncg c [cytosol]. Fatty acid transport via diffusion, no gene assigned.
- ATP [cytosol] + H2O [cytosol] + Lnlncg c [cytosol] <=> ADP [cytosol] + H+ [cytosol] + Phosphate [cytosol] + Lnlncg c [extracellular space]. ATP-binding Cassette (ABC) TCDB:3.A.1.211.1, no gene assigned.
- 2 Sodium [extracellular space] + Nrpphr c [extracellular space] <=> 2 Sodium [cytosol] + Nrpphr c [cytosol]. NRPPHRt4 LPAREN 2 RPAREN r, no gene assigned.
- Nrpphr c [extracellular space] <=> Nrpphr c [cytosol]. Norepinephrine uniport, no gene assigned.
- 2 ATP [cytosol] + 2 H2O [cytosol] + 3 Nrpphr c [cytosol] <=> 2 ADP [cytosol] + 2 H+ [cytosol] + 2 Phosphate [cytosol] + 3 Nrpphr c [extracellular space]. Noradrenaline secretion via secretory vesicle (ATP driven), no gene assigned.
- ATP [cytosol] + H2O [cytosol] + Phylloquinone [extracellular space] <=> ADP [cytosol] + H+ [cytosol] + Phosphate [cytosol] + Phylloquinone [cytosol]. Phylloquinone transport, no gene assigned.
- Phylloquinone [cytosol] <=> Phylloquinone [extracellular space]. Transport of vit K into lymph, no gene assigned.
- H+ [extracellular space] + Pro D c [extracellular space] <=> H+ [cytosol] + Pro D c [cytosol]. D-proline reversible transport via proton symport, no gene assigned.
- Pro D c [cytosol] <=> Pro D c [extracellular space]. D-proline transport, extracellular, no gene assigned.
- Riboflavin [extracellular space] <=> Riboflavin [cytosol]. Postulated transport reaction, no gene assigned.
- ATP [cytosol] + H2O [cytosol] + Riboflavin [extracellular space] <=> ADP [cytosol] + H+ [cytosol] + Phosphate [cytosol] + Riboflavin [cytosol]. Riboflavin transport (ATP dependent), no gene assigned.
- ATP [cytosol] + H2O [cytosol] + Riboflavin [cytosol] <=> ADP [cytosol] + H+ [cytosol] + Phosphate [cytosol] + Riboflavin [extracellular space]. Riboflavin transport out (ATP dependent), no gene assigned.
- ATP [cytosol] + H2O [cytosol] + Strdnc c [cytosol] <=> ADP [cytosol] + H+ [cytosol] + Phosphate [cytosol] + Strdnc c [extracellular space]. ATP-binding Cassette (ABC) TCDB:3.A.1.211.1, no gene assigned.
- Strdnc c [extracellular space] <=> Strdnc c [cytosol]. Fatty acid transport via diffusion, no gene assigned.
- ATP [cytosol] + Dodecanoate (n-C12:0) [cytosol] + H2O [cytosol] <=> ADP [cytosol] + H+ [cytosol] + Phosphate [cytosol] + Dodecanoate (n-C12:0) [extracellular space]. ATP-binding Cassette (ABC) TCDB:3.A.1.211.1, no gene assigned.
- Dodecanoate (n-C12:0) [extracellular space] <=> Dodecanoate (n-C12:0) [cytosol]. Proposed Fatty Acid Transporter (FAT) TCDB:4.C.1.1.5, no gene assigned.
- ATP [cytosol] + H2O [cytosol] + Tetradecanoate (n-C14:0) [cytosol] <=> ADP [cytosol] + H+ [cytosol] + Phosphate [cytosol] + Tetradecanoate (n-C14:0) [extracellular space]. ATP-binding Cassette (ABC) TCDB:3.A.1.211.1, no gene assigned.
- ATP [cytosol] + CoA [cytosol] + Tetradecanoate (n-C14:0) [extracellular space] <=> AMP [cytosol] + Diphosphate [cytosol] + Tetradecanoyl-CoA (n-C14:0CoA) [cytosol]. Uptake of uptake of Hexadecanoate by the enterocytes by the enterocytes, no gene assigned.
- Tetradecanoate (n-C14:0) [extracellular space] <=> Tetradecanoate (n-C14:0) [cytosol]. Fatty acid transport, no gene assigned.
- H+ [extracellular space] + Zinc [extracellular space] <=> H+ [cytosol] + Zinc [cytosol]. Zinc (Zn2+)-Iron (Fe2+) Permease (ZIP), TCDB:2.A.55.2.3, no gene assigned.
- Zinc [cytosol] <=> Zinc [extracellular space]. Cation Diffusion Facilitator (CDF) TCDB:2.A.4.2.3, no gene assigned.
- H+ [extracellular space] + Spermidine [extracellular space] <=> H+ [cytosol] + Spermidine [cytosol]. Spermidine transport, no gene assigned.
- Spermidine [cytosol] + H+ [extracellular space] <=> H+ [cytosol] + Spermidine [extracellular space]. Spermidine transport out via proton antiport, no gene assigned.
- H+ [cytosol] + Spermidine [extracellular space] <=> Spermidine [cytosol] + H+ [extracellular space]. Spermidine transport in via proton antiport, no gene assigned.
- Spermidine [cytosol] <=> Spermidine [extracellular space]. Spermidine excretion  cytosol to extracellular, no gene assigned.
- ATP [cytosol] + H2O [cytosol] + Thiamin [cytosol] <=> ADP [cytosol] + H+ [cytosol] + Phosphate [cytosol] + Thiamin [extracellular space]. Thiamine exit from the neterocytes, no gene assigned.
- H+ [extracellular space] + Thiamin [extracellular space] <=> H+ [cytosol] + Thiamin [cytosol]. Thiamine transport in via proton symport, no gene assigned.
- H+ [cytosol] + Thiamin [extracellular space] <=> Thiamin [cytosol] + H+ [extracellular space]. Thiamine transport in via proton  antiport, no gene assigned.
- Thymine [extracellular space] <=> Thymine [cytosol]. Thymine reversible transport via facilated diffusion, no gene assigned.
- Thymine [cytosol] + H+ [extracellular space] <=> H+ [cytosol] + Thymine [extracellular space]. Thymine reversible transport via proton antiport, no gene assigned.
- Vitd3 c [cytosol] <=> Vitd3 c [extracellular space]. Vitamin D3 release, no gene assigned.
- Vitd3 c [extracellular space] <=> Vitd3 c [cytosol]. Vitamin D3 uptake, no gene assigned.

Subsystem: Transport, extracellular